Alanine, aspartate and glutamate metabolism in Enterobacter sp. (strain 638)
Subsystem of Path2Models BMID000000141544, a genome-scale metabolic model of Enterobacter sp. (strain 638). It holds 31 reactions and 50 genes.
The model assigns no subsystems; reactions are grouped by the KEGG pathway of their KEGG reaction, so a group may be only a fragment of its pathway. Arrows are two-way because the pipeline did not curate directions.

- H2O + L-glutamine zwitterion + 5-phosphoribosyl diphosphate <-> diphosphate(3-) + 5-phosphonato-D-ribosylaminium(1-) + L-glutamate in the intracellular. 5-phosphoribosylamine:diphosphate phospho-alpha-D-ribosyltransferase (glutamate-amidating) (EC 2.4.2.14), encoded by Ent638_2861 or MetaCyc_GJC8_54_MONOMER.
- H2O + 2 ATP + L-glutamine zwitterion + bicarbonate <-> 2 H(+) + carbamoyl phosphate(2-) + 2 ADP + L-glutamate + phosphate in the intracellular. hydrogen-carbonate:L-glutamine amido-ligase (ADP-forming, carbamate-phosphorylating) (EC 6.3.5.5), encoded by Ent638_0591 or Ent638_0592 or MetaCyc_GJC8_1165_MONOMER or MetaCyc_GJC8_1166_MONOMER.
- H(+) + N-carbamoyl-L-aspartate(2-) + phosphate <-> carbamoyl phosphate(2-) + L-aspartate(1-) in the intracellular. carbamoyl-phosphate:L-aspartate carbamoyltransferase (EC 2.1.3.2), encoded by Ent638_0446 or Ent638_0447 or MetaCyc_GJC8_1167_MONOMER.
- H(+) + IMP(2-) + L-aspartate(1-) + GTP <-> 2 H(+) + GDP(2-) + N(6)-(1,2-dicarboxylatoethyl)-AMP(4-) + phosphate in the intracellular. IMP:L-aspartate ligase (GDP-forming) (EC 6.3.4.4), encoded by Ent638_0360 or MetaCyc_GJC8_27_MONOMER.
- AMP + fumarate(2-) <-> N(6)-(1,2-dicarboxylatoethyl)-AMP(4-) in the intracellular. N6-(1,2-dicarboxyethyl)AMP AMP-lyase (fumarate-forming) (EC 4.3.2.2), encoded by Ent638_1644 or MetaCyc_GJC8_63_MONOMER.
- H(+) + diphosphate(3-) + AMP + L-asparagine zwitterion <-> NH4(+) + ATP + L-aspartate(1-) in the intracellular. L-aspartate:ammonia ligase (AMP-forming) (EC 6.3.1.1, 6.3.5.4), encoded by Ent638_4120 or Ent638_1189 or Ent638_1680 or MetaCyc_GJC8_1822_MONOMER.
- H2O + ATP + L-glutamine zwitterion + L-aspartate(1-) <-> H(+) + diphosphate(3-) + AMP + L-asparagine zwitterion + L-glutamate in the intracellular. L-aspartate:L-glutamine amido-ligase (AMP-forming) (EC 6.3.5.4), encoded by Ent638_1189 or Ent638_1680 or Ent638_4120 or Ent638_3656 or Ent638_3657.
- NH4(+) + L-aspartate(1-) <-> L-asparagine zwitterion + H2O in the intracellular. L-Asparagine amidohydrolase (EC 3.5.1.1, 3.5.1.38, 3.5.5.4), encoded by Ent638_1680 or Ent638_1189 or Ent638_4120 or MetaCyc_GJC8_1849_MONOMER.
- oxaloacetate + L-glutamate <-> 2-oxoglutarate + L-aspartate(1-) in the intracellular. L-Aspartate:2-oxoglutarate aminotransferase (EC 2.6.1.1), encoded by Ent638_1447 or Ent638_2834 or MetaCyc_GJC8_42_MONOMER or MetaCyc_GJC8_1412_MONOMER.
- pyruvate + L-glutamate <-> 2-oxoglutarate + L-alanine zwitterion in the intracellular. L-Alanine:2-oxoglutarate aminotransferase (EC 2.6.1.2), encoded by Ent638_2834 or Ent638_1447 or MetaCyc_GJC8_1845_MONOMER.
- H(+) + 2-oxoglutarate + L-glutamine zwitterion + NADPH <-> NADP(+) + 2 L-glutamate in the intracellular. L-Glutamate:NADP+ oxidoreductase (transaminating) (EC 1.4.1.13), encoded by Ent638_3656 or Ent638_3657 or Ent638_1447 or Ent638_1685 or Ent638_1189.
- H(+) + NADH(2-) + 2-oxoglutarate + L-glutamine zwitterion <-> NAD(+) + 2 L-glutamate in the intracellular. L-glutamate:NAD+ oxidoreductase (transaminating) (EC 1.4.1.14), encoded by Ent638_3656 or Ent638_3657 or Ent638_1447 or Ent638_1685 or Ent638_1189.
- H2O + NADP(+) + L-glutamate <-> H(+) + NH4(+) + 2-oxoglutarate + NADPH in the intracellular. L-Glutamate:NADP+ oxidoreductase (deaminating) (EC 1.4.1.13, 1.4.1.2, 1.4.1.3, 1.4.1.4), encoded by Ent638_1685 or Ent638_1447 or Ent638_3656 or Ent638_3657 or MetaCyc_GJC8_1194_MONOMER.
- 4-oxobutanoate + L-glutamate <-> 4-aminobutanoate + 2-oxoglutarate in the intracellular. 4-aminobutanoate:2-oxoglutarate aminotransferase (EC 2.6.1.19), encoded by Ent638_3864.
- 4-oxobutanoate + L-alanine zwitterion <-> 4-aminobutanoate + pyruvate in the intracellular. 4-aminobutyrate transaminase (pyruvate dependent) (EC 2.6.1.-, 2.6.1.96), encoded by Ent638_3864.
- pyruvate + glycine <-> L-alanine zwitterion + glyoxylate in the intracellular. L-Alanine:glyoxylate aminotransferase (EC 2.6.1.44), encoded by Ent638_2834.
- H2O + L-alanine zwitterion + NAD(+) <-> H(+) + NADH(2-) + NH4(+) + pyruvate in the intracellular. L-Alanine:NAD+ oxidoreductase (deaminating) (EC 1.4.1.1), encoded by Ent638_2834 or MetaCyc_GJC8_863_MONOMER or MetaCyc_GJC8_864_MONOMER or MetaCyc_GJC8_865_MONOMER.
- 2 H(+) + NADH(2-) + succinate(2-) <-> 4-oxobutanoate + H2O + NAD(+) in the intracellular. Succinate-semialdehyde:NAD+ oxidoreductase (EC 1.2.1.16, 1.2.1.24), encoded by Ent638_0508 or Ent638_3676.
- 2 H2O + (S)-1-pyrroline-5-carboxylate + NAD(+) <-> H(+) + NADH(2-) + L-glutamate in the intracellular. (S)-1-pyrroline-5-carboxylate:NAD+ oxidoreductase (EC 1.5.1.-, 1.5.1.12), encoded by Ent638_1541.
- H(+) + L-glutamine zwitterion + ADP + phosphate <-> NH4(+) + ATP + L-glutamate in the intracellular. L-Glutamate:ammonia ligase (ADP-forming) (EC 6.3.1.2), encoded by Ent638_4096 or Ent638_2007 or MetaCyc_GJC8_452_MONOMER.
- H2O + L-glutamine zwitterion <-> NH4(+) + L-glutamate in the intracellular. L-Glutamine amidohydrolase (EC 1.4.1.13, 1.4.7.1, 3.5.1.2, 3.5.1.38, 4.3.3.6, 6.3.5.4, 6.3.5.5), encoded by Ent638_2007 or Ent638_4096 or MetaCyc_GJC8_1335_MONOMER or MetaCyc_GJC8_1165_MONOMER or MetaCyc_GJC8_1166_MONOMER.
- 2 H2O + (S)-1-pyrroline-5-carboxylate + NADP(+) <-> H(+) + NADPH + L-glutamate in the intracellular. (S)-1-pyrroline-5-carboxylate:NADP+ oxidoreductase (EC 1.5.1.12), encoded by Ent638_1541.
- L-glutamine zwitterion + beta-D-fructofuranose 6-phosphate(2-) <-> 2-ammonio-2-deoxy-D-glucopyranose 6-phosphate(1-) + L-glutamate in the intracellular. L-glutamine:D-fructose-6-phosphate isomerase (deaminating) (EC 2.6.1.16), encoded by Ent638_4136 or Ent638_1193 or Ent638_1635 or MetaCyc_GJC8_252_MONOMER.
- H2O + NAD(+) + L-glutamate <-> H(+) + NADH(2-) + NH4(+) + 2-oxoglutarate in the intracellular. L-glutamate:NAD+ oxidoreductase (deaminating) (EC 1.4.1.2, 1.4.1.3, 1.4.1.4), encoded by Ent638_1685 or Ent638_1447 or Ent638_3656 or Ent638_3657.
- H2O + dioxygen + L-aspartate(1-) <-> NH4(+) + hydrogen peroxide + oxaloacetate in the intracellular. L-Aspartic acid:oxygen oxidoreductase (deaminating) (EC 1.4.3.15, 1.4.3.16, 1.4.3.2), encoded by Ent638_3061.
- NH4(+) + fumarate(2-) <-> L-aspartate(1-) in the intracellular. L-Aspartate ammonia-lyase (EC 3.5.1.38, 4.3.1.1), encoded by Ent638_0326.
- H(+) + diphosphate(3-) + AMP + (N(omega)-L-arginino)succinate(1-) <-> L-citrulline zwitterion + ATP + L-aspartate(1-) in the intracellular. L-Citrulline:L-aspartate ligase (AMP-forming) (EC 6.3.4.5), encoded by Ent638_3608 or MetaCyc_GJC8_109_MONOMER.
- pyruvate + L-aspartate(1-) <-> L-alanine zwitterion + oxaloacetate in the intracellular. L-alanine:oxaloacetate aminotransferase (EC 2.6.1.12), encoded by Ent638_2834.
- 3 H(+) + carbamoyl phosphate(2-) + 2 ADP + phosphate <-> CO(2) + NH4(+) + H2O + 2 ATP in the intracellular. Carbon-dioxide:ammonia ligase (ADP-forming,carbamate-phosphorylating) (EC 6.3.4.16), encoded by Ent638_0451 or Ent638_3141.
- 2 H(+) + succinate(2-) + NADPH <-> 4-oxobutanoate + H2O + NADP(+) in the intracellular. Succinate-semialdehyde:NADP+ oxidoreductase (EC 1.2.1.16, 1.2.1.79), encoded by Ent638_0508 or Ent638_3676.
- L-argininium(1+) + fumarate(2-) <-> (N(omega)-L-arginino)succinate(1-) in the intracellular. 2-(Nomega-L-arginino)succinate arginine-lyase (fumarate-forming) (EC 4.3.2.1), encoded by Ent638_4026 or MetaCyc_GJC8_110_MONOMER.